One subsystem of Mada106 (Talon-Jost/SynCom), a genome-scale metabolic model of an organism or community that the file does not name: 4 reactions and 5 genes.

1. Ferrocytochrome-c:oxygen oxidoreductase, EC 1.9.3.1
   4 H+ + O2 + 4 Cytochrome c2+ -> 2 H2O + 4 Cytochrome c3+  (cytosol)
   Genes: gnl_DSMZ_unitig_0_quiver_consensus_1329714_1330451 and gnl_DSMZ_unitig_0_quiver_consensus_1330517_1332157 and gnl_DSMZ_unitig_0_quiver_consensus_1340150_1339500

2. Ferrocytochrome c2:oxygen oxidoreductase, EC 1.9.3.1
   8 H+ [cytosol] + O2 [cytosol] + 4 Ferrocytochrome c2 [cytosol] -> 2 H2O [cytosol] + 4 H+ [extracellular space] + 4 Ferricytochrome c2 [cytosol]
   Genes: gnl_DSMZ_unitig_0_quiver_consensus_1330520_1332193 and gnl_DSMZ_unitig_0_quiver_consensus_1332265_1332663 and gnl_DSMZ_unitig_0_quiver_consensus_1340150_1339500

3. cytochrome-c oxidase (H+/e- = 2), EC 1.9.3.1
   6 H+ [cytosol] + 0.5 O2 [cytosol] + 2 Cytochrome c2+ [cytosol] -> H2O [cytosol] + 2 Cytochrome c3+ [cytosol] + 4 H+ [extracellular space]
   Genes: gnl_DSMZ_unitig_0_quiver_consensus_1330520_1332193 and gnl_DSMZ_unitig_0_quiver_consensus_1332265_1332663 and gnl_DSMZ_unitig_0_quiver_consensus_1340150_1339500

4. cytochrome-c oxidase (2 protons translocated), EC 1.9.3.1
   4 H+ [cytosol] + 0.5 O2 [cytosol] + 2 Cytochrome c2+ [cytosol] -> H2O [cytosol] + 2 Cytochrome c3+ [cytosol] + 2 H+ [extracellular space]
   Genes: gnl_DSMZ_unitig_0_quiver_consensus_1330520_1332193 and gnl_DSMZ_unitig_0_quiver_consensus_1332265_1332663 and gnl_DSMZ_unitig_0_quiver_consensus_1340150_1339500

Subsystem: PWY1